Latilactobacillus_curvatus_ELA204033__testmultiplegenomes.RAST.fbamodel (TheMEMOLab/SalmonMicrobialGenomeAtlas_SMGA): Pyruvate metabolism
Organism: Latilactobacillus curvatus
6 reactions and 7 genes.
The model file names no subsystems; reactions are grouped by the subsystem or pathway that their identifiers have in BiGG, VMH, KEGG or MetaCyc, so a group may be only a fragment of its pathway.

1. Lactate NAD plus oxidoreductase, EC 1.1.1.28
   NAD + D-Lactate ⇌ NADH + Pyruvate + H+  (cytosol_0)
   Genes: Latilactobacillus_curvatus_ELA204033__testmultiplegenomes.RAST.CDS.1198

2. Acetyl-CoA:formate C-acetyltransferase, EC 2.3.1.54
   CoA + Pyruvate → Acetyl-CoA + Formate  (cytosol_0)
   Genes: Latilactobacillus_curvatus_ELA204033__testmultiplegenomes.RAST.CDS.241

3. Pyruvate:oxygen 2-oxidoreductase (phosphorylating), EC 1.2.3.3
   O2 + Phosphate + Pyruvate + H+ → CO2 + H2O2 + Acetylphosphate  (cytosol_0)
   Genes: Latilactobacillus_curvatus_ELA204033__testmultiplegenomes.RAST.CDS.1359 or Latilactobacillus_curvatus_ELA204033__testmultiplegenomes.RAST.CDS.883

4. Acetyl phosphate phosphohydrolase, EC 3.6.1.7
   H2O + Acetylphosphate → Phosphate + Acetate + H+  (cytosol_0)
   Genes: Latilactobacillus_curvatus_ELA204033__testmultiplegenomes.RAST.CDS.157

5. S malate NAD plus oxidoreductase decarboxylating, EC 1.1.1.38, 1.1.1.39
   NAD + L-Malate → NADH + CO2 + Pyruvate  (cytosol_0)
   Genes: Latilactobacillus_curvatus_ELA204033__testmultiplegenomes.RAST.CDS.1859

6. S Lactoylglutathione methylglyoxal lyase isomerizing, EC 4.4.1.5
   (R)-S-Lactoylglutathione ⇌ GSH + 2-Oxopropanal  (cytosol_0)
   Genes: Latilactobacillus_curvatus_ELA204033__testmultiplegenomes.RAST.CDS.1680

Genes: Latilactobacillus_curvatus_ELA204033__testmultiplegenomes.RAST.CDS.1198, Latilactobacillus_curvatus_ELA204033__testmultiplegenomes.RAST.CDS.1859, Latilactobacillus_curvatus_ELA204033__testmultiplegenomes.RAST.CDS.241, Latilactobacillus_curvatus_ELA204033__testmultiplegenomes.RAST.CDS.1680, Latilactobacillus_curvatus_ELA204033__testmultiplegenomes.RAST.CDS.1359, Latilactobacillus_curvatus_ELA204033__testmultiplegenomes.RAST.CDS.883, Latilactobacillus_curvatus_ELA204033__testmultiplegenomes.RAST.CDS.157